One subsystem of JX_bin_16_pep (JianfengLiu1/Biohydrogen_GEMs_iMeta), a genome-scale metabolic model of an organism or community that the file does not name: 80 reactions and 52 genes.
The model file names no subsystems; reactions are grouped by the subsystem or pathway that their identifiers have in BiGG, VMH, KEGG or MetaCyc, so a group may be only a fragment of its pathway.

1. 4-amino-4-deoxychorismate synthase, EC 2.6.1.85
   Chorismate + L-Glutamine → 4-amino-4-deoxychorismate + L-Glutamate  (cytosol)

2. 4-aminobenzoate synthase, EC 4.1.3.38
   4-amino-4-deoxychorismate → 4-Aminobenzoate + H+ + Pyruvate  (cytosol)
   Genes: JX_bin_16_GM001129

3. Dihydropteroate synthase, EC 2.5.1.15
   4-Aminobenzoate + 6-hydroxymethyl-dihydropterin pyrophosphate → Dihydropteroate + Diphosphate  (cytosol)
   Genes: JX_bin_16_GM000270

4. Dihydrofolate synthase, EC 6.3.2.12, 6.3.2.17
   ATP + Dihydropteroate + L-Glutamate → ADP + 7,8-Dihydrofolate + H+ + Phosphate  (cytosol)
   Genes: JX_bin_16_GM001616

5. Dihydrofolate reductase, EC 1.5.1.3
   7,8-Dihydrofolate + H+ + NADPH ⇌ NADP+ + 5,6,7,8-Tetrahydrofolate  (cytosol)
   Genes: JX_bin_16_GM000025

6. 1-deoxy-D-xylulose 5-phosphate synthase, EC 2.2.1.7
   Glyceraldehyde 3-phosphate + H+ + Pyruvate → CO2 + 1-deoxy-D-xylulose 5-phosphate  (cytosol)

7. 1-deoxy-D-xylulose reductoisomerase, EC 1.1.1.267
   1-deoxy-D-xylulose 5-phosphate + H+ + NADPH → 2-C-methyl-D-erythritol 4-phosphate + NADP+  (cytosol)
   Genes: JX_bin_16_GM000890

8. Thiazole phosphate synthesis
   ATP + L-Cysteine + 1-deoxy-D-xylulose 5-phosphate + L-Tyrosine → 4-Hydroxy-benzyl alcohol + 4-Methyl-5-(2-phosphoethyl)-thiazole + L-Alanine + AMP + CO2 + H2O + H+ + Diphosphate  (cytosol)

9. Thiamine-phosphate diphosphorylase, EC 2.5.1.3
   2-Methyl-4-amino-5-hydroxymethylpyrimidine diphosphate + 4-Methyl-5-(2-phosphoethyl)-thiazole + H+ → Diphosphate + Thiamin monophosphate  (cytosol)
   Genes: JX_bin_16_GM001131

10. Biotin synthase (ala-L producing)
   L-Cysteine + Dethiobiotin ⇌ L-Alanine + Biotin + 2 H+  (cytosol)

11. Biotin synthase, EC 2.8.1.6
   Dethiobiotin + 2 Sulfur ⇌ Biotin + Hydrogen sulfide  (cytosol)
   Genes: JX_bin_16_GM000279

12. Glutamyl-tRNA synthetase, EC 6.1.1.17, 6.1.1.24
   ATP + L-Glutamate + TRNA (Glu) → AMP + L-Glutamyl-tRNA(Glu) + Diphosphate  (cytosol)
   Genes: JX_bin_16_GM000451

13. Glutamyl-tRNA reductase, EC 1.2.1.70
   L-Glutamyl-tRNA(Glu) + H+ + NADPH → L-Glutamate 1-semialdehyde + NADP+ + TRNA (Glu)  (cytosol)
   Genes: JX_bin_16_GM001321

14. Glutamate-1-semialdehyde aminotransferase, EC 5.4.3.8
   L-Glutamate 1-semialdehyde ⇌ 5-Amino-4-oxopentanoate  (cytosol)
   Genes: JX_bin_16_GM001235

15. Porphobilinogen synthase, EC 4.2.1.24
   2 5-Amino-4-oxopentanoate → 2 H2O + H+ + Porphobilinogen  (cytosol)
   Genes: JX_bin_16_GM001317

16. Hydroxymethylbilane synthase, EC 2.5.1.61, 4.3.1.8
   H2O + 4 Porphobilinogen → Hydroxymethylbilane + 4 Ammonium  (cytosol)
   Genes: JX_bin_16_GM001320

17. Uroporphyrinogen-III synthase, EC 4.2.1.75
   Hydroxymethylbilane → H2O + Uroporphyrinogen III  (cytosol)
   Genes: JX_bin_16_GM001319

18. Uroporphyrinogen methyltransferase, EC 2.1.1.107
   2 S-Adenosyl-L-methionine + Uroporphyrinogen III → 2 S-Adenosyl-L-homocysteine + Dihydrosirohydrochlorin + H+  (cytosol)
   Genes: JX_bin_16_GM001319 or JX_bin_16_GM001322

19. Sirohydrochlorin dehydrogenase (NAD), EC 1.3.1.76
   Dihydrosirohydrochlorin + NAD+ → H+ + NADH + Sirohydrochlorin  (cytosol)
   Genes: JX_bin_16_GM001322

20. Sirohydrochlorin ferrochelatase, EC 4.99.1.4
   Fe2+ + Sirohydrochlorin → 3 H+ + Siroheme  (cytosol)
   Genes: JX_bin_16_GM001322

21. O-Phospho-4-hydroxy-L-threonine:2-oxoglutarate aminotransferase, EC 2.6.1.52
   L-Glutamate + 2-Oxo-3-hydroxy-4-phosphobutanoate ⇌ 2-Oxoglutarate + O-Phospho-4-hydroxy-L-threonine  (cytosol)

22. Pyridoxal 5-phosphate synthase, EC 4.3.3.6
   Glyceraldehyde 3-phosphate + L-Glutamine + D-Ribulose 5-phosphate ⇌ L-Glutamate + 3 H2O + H+ + Phosphate + Pyridoxal 5'-phosphate  (cytosol)
   Genes: JX_bin_16_GM000289

23. S-adenosylmethione:2-demethylmenaquinone methyltransferase
   2-Demethylmenaquinone 8 + S-Adenosyl-L-methionine → S-Adenosyl-L-homocysteine + H+ + Menaquinone 8  (cytosol)

24. L-aspartate oxidase
   L-Aspartate + Menaquinone 8 → H+ + Iminoaspartate + Menaquinol 8  (cytosol)
   Genes: JX_bin_16_GM001340

25. Quinolinate synthase, EC 2.5.1.72
   Dihydroxyacetone phosphate + Iminoaspartate → 2 H2O + Phosphate + Quinolinate  (cytosol)
   Genes: JX_bin_16_GM001341

26. Nicotinate-nucleotide diphosphorylase (carboxylating), EC 2.4.2.19
   2 H+ + 5-Phospho-alpha-D-ribose 1-diphosphate + Quinolinate → CO2 + Nicotinate D-ribonucleotide + Diphosphate  (cytosol)
   Genes: JX_bin_16_GM001339

27. 4-amino-2-methyl-5-phosphomethylpyrimidine synthetase
   5-amino-1-(5-phospho-D-ribosyl)imidazole + H2O + NAD+ → 4-Amino-2-methyl-5-phosphomethylpyrimidine + 2 Formate + 3 H+ + NADH  (cytosol)
   Genes: JX_bin_16_GM001132

28. Phosphomethylpyrimidine kinase, EC 2.7.4.7
   4-Amino-2-methyl-5-phosphomethylpyrimidine + ATP → 2-Methyl-4-amino-5-hydroxymethylpyrimidine diphosphate + ADP  (cytosol)
   Genes: JX_bin_16_GM001131

29. Aspartate 1-decarboxylase, EC 4.1.1.11, 4.1.1.15
   L-Aspartate + H+ → Beta-Alanine + CO2  (cytosol)
   Genes: JX_bin_16_GM001342

30. Pantothenate synthase, EC 6.3.2.1
   Beta-Alanine + ATP + (R)-Pantoate → AMP + H+ + (R)-Pantothenate + Diphosphate  (cytosol)
   Genes: JX_bin_16_GM001343

31. Pantothenate kinase, EC 2.7.1.33
   ATP + (R)-Pantothenate → D-4'-Phosphopantothenate + ADP + H+  (cytosol)
   Genes: JX_bin_16_GM001330

32. Phosphopantothenate-cysteine ligase, EC 6.3.2.5
   D-4'-Phosphopantothenate + CTP + L-Cysteine → N-((R)-4-Phosphopantothenoyl)-L-cysteine + CMP + H+ + Diphosphate  (cytosol)
   Genes: JX_bin_16_GM001283

33. Phosphopantothenoylcysteine decarboxylase, EC 4.1.1.36
   N-((R)-4-Phosphopantothenoyl)-L-cysteine + H+ → CO2 + Pantetheine 4'-phosphate  (cytosol)
   Genes: JX_bin_16_GM001283

34. Pantetheine-phosphate adenylyltransferase, EC 2.7.7.3
   ATP + H+ + Pantetheine 4'-phosphate → Dephospho-CoA + Diphosphate  (cytosol)
   Genes: JX_bin_16_GM001242

35. Dephospho-CoA kinase, EC 2.7.1.24
   ATP + Dephospho-CoA → ADP + CoA + H+  (cytosol)
   Genes: JX_bin_16_GM000645

36. L-aspartate oxidase
   L-Aspartate + Ubiquinone-8 → H+ + Iminoaspartate + Ubiquinol-8  (cytosol)
   Genes: JX_bin_16_GM001340

37. L-aspartate oxidase, EC 1.5.99
   L-Aspartate + Fumarate → H+ + Iminoaspartate + Succinate  (cytosol)
   Genes: JX_bin_16_GM001340

38. L-aspartate oxidase, EC 1.4.3.16
   L-Aspartate + O2 → Hydrogen peroxide + H+ + Iminoaspartate  (cytosol)
   Genes: JX_bin_16_GM001340

39. Chorismate pyruvate lyase, EC 4.1.3.40
   Chorismate → 4-Hydroxybenzoate + Pyruvate  (cytosol)

40. Hydroxybenzoate octaprenyltransferase, EC 2.5.1.39
   4-Hydroxybenzoate + All-trans-Octaprenyl diphosphate → 3-Octaprenyl-4-hydroxybenzoate + Diphosphate  (cytosol)

41. Octaprenyl-hydroxybenzoate decarboxylase, EC 4.1.1.98
   3-Octaprenyl-4-hydroxybenzoate + H+ → 2-Octaprenylphenol + CO2  (cytosol)
   Genes: JX_bin_16_GM001390

42. 2-Octaprenylphenol hydroxylase
   2-Octaprenylphenol + 0.5 O2 → 2-Octaprenyl-6-hydroxyphenol  (cytosol)
   Genes: JX_bin_16_GM000399

43. 3,4-Dihydroxy-2-butanone-4-phosphate synthase, EC 4.1.99.12
   D-Ribulose 5-phosphate → 3,4-dihydroxy-2-butanone 4-phosphate + Formate  (cytosol)
   Genes: JX_bin_16_GM001232

44. Riboflavin synthase, EC 2.5.1.78, 2.5.1.9
   4-(1-D-Ribitylamino)-5-aminouracil + 3,4-dihydroxy-2-butanone 4-phosphate → 6,7-Dimethyl-8-(1-D-ribityl)lumazine + 2 H2O + Phosphate  (cytosol)
   Genes: JX_bin_16_GM001231 or JX_bin_16_GM001233 or (JX_bin_16_GM001231 and JX_bin_16_GM001233)

45. Riboflavin synthase, EC 2.5.1.9
   2 6,7-Dimethyl-8-(1-D-ribityl)lumazine → 4-(1-D-Ribitylamino)-5-aminouracil + Riboflavin C17H20N4O6  (cytosol)
   Genes: JX_bin_16_GM001233 or (JX_bin_16_GM001231 and JX_bin_16_GM001233)

46. Riboflavin kinase, EC 2.7.1.26
   ATP + Riboflavin C17H20N4O6 → ADP + FMN C17H19N4O9P + H+  (cytosol)

47. FMN adenylyltransferase, EC 2.7.7.2
   ATP + FMN C17H19N4O9P + H+ → FAD + Diphosphate  (cytosol)

48. Dihydroneopterin aldolase reversible, EC 4.1.2.25
   Dihydroneopterin ⇌ 6-hydroxymethyl dihydropterin + Glycolaldehyde  (cytosol)
   Genes: JX_bin_16_GM000730

49. 1-hydroxy-2-methyl-2-(E)-butenyl 4-diphosphate reductase (dmpp), EC 1.17.1.2
   1-hydroxy-2-methyl-2-(E)-butenyl 4-diphosphate + H+ + NADH → Dimethylallyl diphosphate + H2O + NAD+  (cytosol)
   Genes: JX_bin_16_GM001136

50. Dimethylallyltranstransferase, EC 2.5.1.1
   Dimethylallyl diphosphate + Isopentenyl diphosphate → Geranyl diphosphate + Diphosphate  (cytosol)
   Genes: JX_bin_16_GM000377 or JX_bin_16_GM001297

51. Geranyltranstransferase, EC 2.5.1.10
   Geranyl diphosphate + Isopentenyl diphosphate → Farnesyl diphosphate + Diphosphate  (cytosol)
   Genes: JX_bin_16_GM000377 or JX_bin_16_GM001297

52. Octaprenyl pyrophosphate synthase, EC 2.5.1.90
   Farnesyl diphosphate + 5 Isopentenyl diphosphate → All-trans-Octaprenyl diphosphate + 5 Diphosphate  (cytosol)
   Genes: JX_bin_16_GM001297

53. Undecaprenyl diphosphate synthase, EC 2.5.1.31
   Farnesyl diphosphate + 8 Isopentenyl diphosphate + H+ → 8 Diphosphate + Undecaprenyl diphosphate  (cytosol)
   Genes: JX_bin_16_GM000893

54. Isopentenyl-diphosphate D-isomerase, EC 5.3.3.2
   Isopentenyl diphosphate ⇌ Dimethylallyl diphosphate  (cytosol)
   Genes: JX_bin_16_GM001139

55. Erythrose 4-phosphate dehydrogenase, EC 1.2.1.72
   D-Erythrose 4-phosphate + H2O + NAD+ ⇌ 4-Phospho-D-erythronate + 2 H+ + NADH  (cytosol)
   Genes: JX_bin_16_GM000566

56. Erythronate 4-phosphate (4per) dehydrogenase, EC 1.1.1.290
   4-Phospho-D-erythronate + NAD+ ⇌ H+ + NADH + 2-Oxo-3-hydroxy-4-phosphobutanoate  (cytosol)
   Genes: JX_bin_16_GM000320

57. GDP diphosphokinase, EC 2.7.6.5
   ATP + GDP → AMP + H+ + Guanosine 3',5'-bis(diphosphate)  (cytosol)
   Genes: JX_bin_16_GM001428

58. Guanosine-3',5'-bis(diphosphate) 3'-diphosphatase, EC 3.1.7.2
   H2O + Guanosine 3',5'-bis(diphosphate) → GDP + Diphosphate  (cytosol)
   Genes: JX_bin_16_GM001056 or JX_bin_16_GM001428

59. GTP cyclohydrolase I, EC 3.5.4.16
   GTP + H2O → 2-Amino-4-hydroxy-6-(erythro-1,2,3-trihydroxypropyl)dihydropteridine triphosphate + Formate + H+  (cytosol)
   Genes: JX_bin_16_GM000751

60. GTP cyclohydrolase II (25drapp), EC 3.5.4.25
   GTP + 3 H2O → 2,5-Diamino-6-(ribosylamino)-4-(3H)-pyrimidinone 5'-phosphate + Formate + 2 H+ + Diphosphate  (cytosol)
   Genes: JX_bin_16_GM001232

61. Diaminohydroxyphosphoribosylaminopryrimidine deaminase (25drapp), EC 3.5.4.26
   2,5-Diamino-6-(ribosylamino)-4-(3H)-pyrimidinone 5'-phosphate + H2O + H+ → 5-Amino-6-(5'-phosphoribosylamino)uracil + Ammonium  (cytosol)
   Genes: JX_bin_16_GM001234

62. 5-amino-6-(5-phosphoribosylamino)uracil reductase, EC 1.1.1.193
   5-Amino-6-(5'-phosphoribosylamino)uracil + H+ + NADPH → 5-Amino-6-(5'-phosphoribitylamino)uracil + NADP+  (cytosol)
   Genes: JX_bin_16_GM001234

63. Pyrimidine phosphatase, EC 3.1.3.-, 3.1.3.104
   5-Amino-6-(5'-phosphoribitylamino)uracil + H2O → 4-(1-D-Ribitylamino)-5-aminouracil + Phosphate  (cytosol)

64. GTP diphosphokinase, EC 2.7.6.5
   ATP + GTP → AMP + Guanosine 3'-diphosphate 5'-triphosphate + H+  (cytosol)
   Genes: JX_bin_16_GM001428

65. Guanosine 3'-diphosphate 5'-triphosphate 3'-diphosphatase, EC 3.1.7.2
   Guanosine 3'-diphosphate 5'-triphosphate + H2O → GTP + Diphosphate  (cytosol)
   Genes: JX_bin_16_GM001056

66. Hydroxyethylthiazole kinase, EC 2.7.1.50
   4-Methyl-5-(2-hydroxyethyl)-thiazole + ATP → 4-Methyl-5-(2-phosphoethyl)-thiazole + ADP + H+  (cytosol)
   Genes: JX_bin_16_GM000501

67. Hydroxymethylpyrimidine kinase (ATP), EC 2.7.1.49
   4-Amino-5-hydroxymethyl-2-methylpyrimidine + ATP → 4-Amino-2-methyl-5-phosphomethylpyrimidine + ADP + H+  (cytosol)
   Genes: JX_bin_16_GM001131

68. 1-hydroxy-2-methyl-2-(E)-butenyl 4-diphosphate reductase (ipdp), EC 1.17.1.2
   1-hydroxy-2-methyl-2-(E)-butenyl 4-diphosphate + H+ + NADH → H2O + Isopentenyl diphosphate + NAD+  (cytosol)
   Genes: JX_bin_16_GM001136

69. 2-C-methyl-D-erythritol 2,4-cyclodiphosphate synthase, EC 4.6.1.12
   2-phospho-4-(cytidine 5'-diphospho)-2-C-methyl-D-erythritol → 2-C-methyl-D-erythritol 2,4-cyclodiphosphate + CMP  (cytosol)
   Genes: JX_bin_16_GM000450

70. 3-methyl-2-oxobutanoate hydroxymethyltransferase, EC 2.1.2.11
   3-Methyl-2-oxobutanoate + H2O + 5,10-Methylenetetrahydrofolate → 2-Dehydropantoate + 5,6,7,8-Tetrahydrofolate  (cytosol)

71. 2-dehydropantoate 2-reductase, EC 1.1.1.169
   2-Dehydropantoate + H+ + NADPH → NADP+ + (R)-Pantoate  (cytosol)
   Genes: JX_bin_16_GM000012 or JX_bin_16_GM000952

72. NAD diphosphatase, EC 3.6.1.22, 3.6.1.9
   H2O + NAD+ → AMP + 2 H+ + NMN  (cytosol)
   Genes: JX_bin_16_GM000398

73. Nicotinamide-nucleotide adenylyltransferase, EC 2.7.7.1, 2.7.7.18
   ATP + H+ + NMN → NAD+ + Diphosphate  (cytosol)
   Genes: JX_bin_16_GM001179

74. Nicotinamide-nucleotide amidase, EC 3.5.1.42
   H2O + NMN → Ammonium + Nicotinate D-ribonucleotide  (cytosol)
   Genes: JX_bin_16_GM000899

75. NAD kinase, EC 2.7.1.23
   ATP + NAD+ → ADP + H+ + NADP+  (cytosol)
   Genes: JX_bin_16_GM000675

76. NAD synthase (nh3), EC 6.3.1.5, 6.3.5.1
   ATP + Deamino-NAD+ + Ammonium → AMP + H+ + NAD+ + Diphosphate  (cytosol)
   Genes: JX_bin_16_GM000515

77. Naphthoate synthase, EC 4.1.3.36
   O-Succinylbenzoyl-CoA → CoA + 1,4-Dihydroxy-2-naphthoate  (cytosol)
   Genes: JX_bin_16_GM000595

78. PDBL_3
   Dihydroxyacetone phosphate + L-Glutamine + D-Ribulose 5-phosphate → L-Glutamate + 3 H2O + H+ + Phosphate + Pyridoxal 5'-phosphate  (cytosol)
   Genes: JX_bin_16_GM000289

79. PDBL_4
   Dihydroxyacetone phosphate + L-Glutamine + Alpha-D-Ribose 5-phosphate → L-Glutamate + 3 H2O + H+ + Phosphate + Pyridoxal 5'-phosphate  (cytosol)
   Genes: JX_bin_16_GM000289

80. Pyridoxine 5'-phosphate oxidase (anaerboic
   NAD+ + Pyridoxine 5'-phosphate → H+ + NADH + Pyridoxal 5'-phosphate  (cytosol)

Genes: JX_bin_16_GM001129, JX_bin_16_GM001132, JX_bin_16_GM001234, JX_bin_16_GM001342, JX_bin_16_GM001340, JX_bin_16_GM000279, JX_bin_16_GM001232, JX_bin_16_GM000025, JX_bin_16_GM001616, JX_bin_16_GM000730, JX_bin_16_GM000270, JX_bin_16_GM000377, JX_bin_16_GM001297, JX_bin_16_GM001136, JX_bin_16_GM000645, JX_bin_16_GM000012, JX_bin_16_GM000952, JX_bin_16_GM000890, JX_bin_16_GM000566, JX_bin_16_GM001235, JX_bin_16_GM001428, JX_bin_16_GM001056, JX_bin_16_GM001321, JX_bin_16_GM000451, JX_bin_16_GM000751, JX_bin_16_GM000501, JX_bin_16_GM001320, JX_bin_16_GM001131, JX_bin_16_GM001139, JX_bin_16_GM000450, JX_bin_16_GM000398, JX_bin_16_GM000675, JX_bin_16_GM000515, JX_bin_16_GM001179, JX_bin_16_GM000899, JX_bin_16_GM001339, JX_bin_16_GM000595, JX_bin_16_GM001390, JX_bin_16_GM000399, JX_bin_16_GM001343, JX_bin_16_GM000289, JX_bin_16_GM000320, JX_bin_16_GM001330, JX_bin_16_GM001317, JX_bin_16_GM001283, JX_bin_16_GM001242, JX_bin_16_GM001341, JX_bin_16_GM001231, JX_bin_16_GM001233, JX_bin_16_GM001322, JX_bin_16_GM000893, JX_bin_16_GM001319

Subsystem: Cofactor and Prosthetic Group Biosynthesis